Burkholderia pseudomallei K96243 SEED model (ModelSEED/ProjectNotebooks): Exchange and demand reactions
Organism: Burkholderia pseudomallei K96243
115 reactions.

Boundary reactions, extracellular, both ways: L-Methionine S-oxide; Malonate; Urea; Uridine; Thiamin; Deoxyinosine; Na+; met-L-ala-L; H2S2O3; L-Isoleucine; L-Tyrosine; HYXN; Thymidine; L-Phenylalanine; Deoxycytidine; Vitamin B12r; Ca2+; H2O; ala-L-glu-L; D-Glucose; chromate; Deoxyuridine; gly-asp-L; Gly-Cys; Fumarate; gly-pro-L; L-Lactate; L-Methionine; Sulfate; MOPS; Succinate; Cytidine; Thyminose; L-Glutamate; Gly-Phe; D-Ribose; Uracil; ethanesulfonate; Ferrichrome; Vitamin B12; L-Aspartate; Ornithine; L-Valine; Gly-Tyr; Phosphate; Nitrite; Glycerol; NH3; 2-Oxoglutarate; L-Tryptophan; XAN; L-Lysine; D-Methionine; Cytosine; Fe2+; L-Alanine; Mn2+; Gly-Met; Mg; ala-L-Thr-L; L-Histidine; H+; Taurine; Zn2+; Arsenite; (R)-3-Hydroxybutanoate; Gly-Leu; Co2+; Gly-Gln; Xylose; Deoxyadenosine; L-Leucine; L-Proline; Ala-Leu; butanesulfonate; O2; Cu2+; methanesulfonate; Cd2+; L-Arginine; Molybdate; Hg2+; Cbl; CO2; Isethionate; Sulfoacetate; L-alanylglycine; Arsenate; K+; L-methionine R-oxide; Ala-His; Glycerol-3-phosphate; Spermidine; BET; Cl-; ala-L-asp-L; Adenosine; gly-glu-L; L-Malate; Deoxyguanosine; gly-asn-L; N-Acetyl-D-glucosamine; L-Arabinose; fe3; (S)(+)-Allantoin_C4H6N4O3; Putrescine; Nitrate; Inosine; L-Glutamine; Pb; Cys-Gly; Ala-Gln; L-Cysteate; hexanesulfonate.

Boundary reactions, cytosol, both ways: Biomass.